Tyrosine metabolism in Chlamydomonas reinhardtii
Subsystem of iCre1355_mixo (FarukEfe/McMasterU-iGEM-2025-Modelling), a genome-scale metabolic model of Chlamydomonas reinhardtii. It holds 7 reactions and 9 genes.

reaction | equation | compartment | EC | gene rule | PMID
L-tyrosine:2-oxoglutarate aminotransferase | L-Tyrosine + 2-Oxoglutarate ⇌ 3-(4-Hydroxyphenyl)pyruvate + L-Glutamate | cytosol | - | Cre02.g097900.t1.2 or Cre09.g387726.t1.1 or Cre02.g147302.t1.1 | -
3-(4-Hydroxyphenyl)pyruvate keto-enol-isomerase | 3-(4-Hydroxyphenyl)pyruvate ⇌ 2-Hydroxy-3-(4-hydroxyphenyl)propenoate | cytosol | 5.3.2.1, 5.3.2.6 | Cre17.g700100.t1.1 | -
p-hydroxyphenylpyruvate dioxygenase | 3-(4-Hydroxyphenyl)pyruvate + O2 → Homogentisate + CO2 | cytosol | - | Cre09.g398993.t1.1 or Cre09.g399030.t1.1 | -
homogentisate 1,2-dioxygenase | Homogentisate + O2 → 4-Maleylacetoacetate + H+ | cytosol | - | Cre02.g091200.t1.1 | -
maleylacetoacetate isomerase | 4-Maleylacetoacetate → 4-Fumarylacetoacetate | cytosol | - | Cre11.g467690.t1.1 | -
fumarylacetoacetase | 4-Fumarylacetoacetate + H2O → Acetoacetate + Fumarate + H+ | cytosol | - | Cre17.g732802.t1.1 | -
maleylacetoacetate isomerase, nucleus | 4-Maleylacetoacetate → 4-Fumarylacetoacetate | nucleus | 5.2.1.2 | Cre11.g467690.t1.1 | -

Genes: Cre17.g700100.t1.1, Cre02.g097900.t1.2, Cre09.g387726.t1.1, Cre02.g147302.t1.1, Cre17.g732802.t1.1, Cre02.g091200.t1.1, Cre09.g398993.t1.1, Cre09.g399030.t1.1, Cre11.g467690.t1.1